# Butanoate metabolism - Salinibacter ruber M8
KEGG pathway srm00650
Organism: Salinibacter ruber M8 (Prokaryotes > Bacteria > Rhodothermota > Salinibacter)
Projected from a reference pathway through KEGG orthologs, so not all of it need apply to this organism.
Class: Metabolism > Carbohydrate metabolism

Reactions
  Acetyl-CoA <=> Acetoacetyl-CoA. 2 Acetyl-CoA <=> CoA + Acetoacetyl-CoA (R00238, EC 2.3.1.9). Catalysed by acetyl-CoA C-acetyltransferase: atoB (SRM_01745).
  (S)-3-Hydroxy-3-methylglutaryl-CoA => Acetoacetate + Acetyl-CoA. (S)-3-Hydroxy-3-methylglutaryl-CoA <=> Acetyl-CoA + Acetoacetate (R01360, EC 4.1.3.4). Catalysed by hydroxymethylglutaryl-CoA lyase: mvaB (SRM_01435).
  Succinate semialdehyde => Succinate. Succinate semialdehyde + NAD+ + H2O <=> Succinate + NADH + H+ (R00713, EC 1.2.1.16). Catalysed by succinate-semialdehyde dehydrogenase / glutarate-semialdehyde dehydrogenase: ssdA (SRM_01538).
  Succinate semialdehyde => Succinate. Succinate semialdehyde + NADP+ + H2O <=> Succinate + NADPH + H+ (R00714, EC 1.2.1.16, 1.2.1.79). Catalysed by succinate-semialdehyde dehydrogenase / glutarate-semialdehyde dehydrogenase: ssdA.
  Succinate <=> Fumarate. Quinone + Succinate <=> Hydroquinone + Fumarate (R02164, EC 1.3.5.1). Catalysed by succinate dehydrogenase flavoprotein subunit: sdhA (SRM_00566), sdhA (SRM_02664); succinate dehydrogenase iron-sulfur subunit: sdhB (SRM_00565); succinate dehydrogenase cytochrome b subunit: sdhD (SRM_00568); succinate dehydrogenase membrane anchor subunit: sdhA (SRM_00567).
  Pyruvate => (S)-2-Acetolactate. (S)-2-Acetolactate + CO2 <=> 2 Pyruvate (R00226, EC 2.2.1.6). Catalysed by acetolactate synthase I/II/III large subunit: ilvB (SRM_02366); acetolactate synthase I/III small subunit: ilvH (SRM_02367).
  Pyruvate => Acetyl-CoA. 2 Reduced ferredoxin + Acetyl-CoA + CO2 + 2 H+ <=> 2 Oxidized ferredoxin + Pyruvate + CoA (R01196, EC 1.2.7.11). Catalysed by 2-oxoglutarate/2-oxoacid ferredoxin oxidoreductase subunit alpha: korA (SRM_00501); 2-oxoglutarate/2-oxoacid ferredoxin oxidoreductase subunit beta: porB (SRM_00502).
  Crotonoyl-CoA <=> (S)-3-Hydroxybutanoyl-CoA. (S)-3-Hydroxybutanoyl-CoA <=> Crotonoyl-CoA + H2O (R03026, EC 4.2.1.17). Catalysed by 3-hydroxyacyl-CoA dehydrogenase / enoyl-CoA hydratase / 3-hydroxybutyryl-CoA epimerase: fadJ (SRM_01651).
  (S)-3-Hydroxybutanoyl-CoA <=> Acetoacetyl-CoA. (S)-3-Hydroxybutanoyl-CoA + NAD+ <=> Acetoacetyl-CoA + NADH + H+ (R01975, EC 1.1.1.35). Catalysed by 3-hydroxyacyl-CoA dehydrogenase / enoyl-CoA hydratase / 3-hydroxybutyryl-CoA epimerase: fadJ; 3-hydroxyacyl-CoA dehydrogenase: SRM_01398.
  (S)-3-Hydroxybutanoyl-CoA <=> Acetoacetyl-CoA. (S)-3-Hydroxybutanoyl-CoA + NADP+ <=> Acetoacetyl-CoA + NADPH + H+ (R01976, EC 1.1.1.157). Catalysed by 3-hydroxybutyryl-CoA dehydrogenase: mmgB (SRM_01605).
  (S)-3-Hydroxybutanoyl-CoA <=> (R)-3-Hydroxybutanoyl-CoA (R03276, EC 5.1.2.3). Catalysed by 3-hydroxyacyl-CoA dehydrogenase / enoyl-CoA hydratase / 3-hydroxybutyryl-CoA epimerase: fadJ.
  (R)-3-Hydroxybutanoyl-CoA <=> Crotonoyl-CoA. (R)-3-Hydroxybutanoyl-CoA <=> Crotonoyl-CoA + H2O (R03027, EC 4.2.1.55). Catalysed by 3-hydroxybutyryl-CoA dehydratase: maoC (SRM_00070).
